Biosynthesis of amino acids - Apis dorsata (giant honeybee)
KEGG pathway adr01230
Organism: Apis dorsata (giant honeybee) (Eukaryotes > Animals > Insects > Hymenoptera)
The steps and any description are KEGG's general ones. This genome's genes are matched to them by orthology.
Only part of this genome's gene assignments is listed here.
Class: Pathway map

Pentose phosphate pathway, non-oxidative phase, fructose-6P => ribose-5P (module M00007, complete in this genome):
1) D-Fructose 6-phosphate + D-Glyceraldehyde 3-phosphate <=> D-Erythrose 4-phosphate + D-Xylulose 5-phosphate (R01067, EC 2.2.1.1). Catalysed by transketolase: 102670680.
2) D-Erythrose 4-phosphate + D-Fructose 6-phosphate <=> Sedoheptulose 7-phosphate + D-Glyceraldehyde 3-phosphate. Sedoheptulose 7-phosphate + D-Glyceraldehyde 3-phosphate <=> D-Erythrose 4-phosphate + D-Fructose 6-phosphate (R08575, EC 2.2.1.2). Catalysed by transaldolase: Taldo (102673277).
3) Sedoheptulose 7-phosphate + D-Glyceraldehyde 3-phosphate <=> D-Ribose 5-phosphate + D-Xylulose 5-phosphate (R01641, EC 2.2.1.1). Catalysed by transketolase: 102670680.
4) D-Xylulose 5-phosphate <=> D-Ribulose 5-phosphate. D-Ribulose 5-phosphate <=> D-Xylulose 5-phosphate (R01529, EC 5.1.3.1). Catalysed by ribulose-phosphate 3-epimerase: Rpe (102672233).
5) D-Ribulose 5-phosphate <=> D-Ribose 5-phosphate. D-Ribose 5-phosphate <=> D-Ribulose 5-phosphate (R01056, EC 5.3.1.6). Catalysed by ribose 5-phosphate isomerase A: Rpi (102674703).

Citrate cycle, first carbon oxidation, oxaloacetate => 2-oxoglutarate (module M00010, complete in this genome):
1) Oxaloacetate + Acetyl-CoA => Citrate. Citrate + CoA <=> Acetyl-CoA + H2O + Oxaloacetate (R00351, EC 2.3.3.1). Catalysed by citrate synthase: 102673317, kdn (102674782).
2) Citrate => Isocitrate. Citrate <=> cis-Aconitate + H2O (R01325, EC 4.2.1.3). Catalysed by aconitate hydratase: 102671693, 102672406. Then: Isocitrate <=> cis-Aconitate + H2O (R01900, EC 4.2.1.3). Catalysed by aconitate hydratase: 102671693, 102672406. Alternatively: Citrate <=> Isocitrate (R01324, EC 4.2.1.3). Catalysed by aconitate hydratase: 102671693, 102672406.
3) Isocitrate => 2-Oxoglutarate. Isocitrate + NADP+ <=> Oxalosuccinate + NADPH + H+ (R01899, EC 1.1.1.42). Catalysed by isocitrate dehydrogenase: Idh (102680769). Then: Oxalosuccinate <=> 2-Oxoglutarate + CO2 (R00268, EC 1.1.1.42). Catalysed by isocitrate dehydrogenase: Idh. Alternatively: Isocitrate + NADP+ <=> 2-Oxoglutarate + CO2 + NADPH + H+ (R00267, EC 1.1.1.42). Catalysed by isocitrate dehydrogenase: Idh. Alternatively: Isocitrate + NAD+ <=> 2-Oxoglutarate + CO2 + NADH + H+ (R00709, EC 1.1.1.41). Catalysed by isocitrate dehydrogenase (NAD+): Idh3a (102674988), Idh3g (102677738), Idh3b (102680960).

Glycolysis, core module involving three-carbon compounds (module M00002, complete in this genome):
1) Glycerone phosphate <=> D-Glyceraldehyde 3-phosphate. D-Glyceraldehyde 3-phosphate <=> Glycerone phosphate (R01015, EC 5.3.1.1). Catalysed by triosephosphate isomerase (TIM): Tpi (102676115).
2) D-Glyceraldehyde 3-phosphate <=> 3-Phospho-D-glyceroyl phosphate. Reaction R01061 or R01063.
3) 3-Phospho-D-glyceroyl phosphate <=> 3-Phospho-D-glycerate. ATP + 3-Phospho-D-glycerate <=> ADP + 3-Phospho-D-glyceroyl phosphate (R01512, EC 2.7.2.3). Catalysed by phosphoglycerate kinase: Pgk (102681751).
4) 3-Phospho-D-glycerate <=> 2-Phospho-D-glycerate. 2-Phospho-D-glycerate <=> 3-Phospho-D-glycerate (R01518, EC 5.4.2.11). Catalysed by 2,3-bisphosphoglycerate-dependent phosphoglycerate mutase: Pglym78 (102671561).
5) 2-Phospho-D-glycerate <=> Phosphoenolpyruvate. Reaction R00658.
6) Phosphoenolpyruvate => Pyruvate. ATP + Pyruvate <=> ADP + Phosphoenolpyruvate (R00200, EC 2.7.1.40). Catalysed by pyruvate kinase: 102671494, 102675314.

Serine biosynthesis, glycerate-3P => serine (module M00020, complete in this genome):
1) 3-Phospho-D-glycerate <=> 3-Phosphonooxypyruvate. 3-Phospho-D-glycerate + NAD+ <=> 3-Phosphonooxypyruvate + NADH + H+ (R01513, EC 1.1.1.95). Catalysed by D-3-phosphoglycerate dehydrogenase / 2-oxoglutarate reductase: 102676843.
2) 3-Phosphonooxypyruvate <=> O-Phospho-L-serine. O-Phospho-L-serine + 2-Oxoglutarate <=> 3-Phosphonooxypyruvate + L-Glutamate (R04173, EC 2.6.1.52). Catalysed by phosphoserine aminotransferase: 102678139.
3) O-Phospho-L-serine => L-Serine. O-Phospho-L-serine + H2O <=> L-Serine + Orthophosphate (R00582, EC 3.1.3.3). Catalysed by phosphoserine phosphatase: aay (102675823).

Cysteine biosynthesis, homocysteine + serine => cysteine (module M00338, complete in this genome):
1) L-Serine + L-Homocysteine => L-Cystathionine. L-Serine + L-Homocysteine <=> L-Cystathionine + H2O (R01290, EC 4.2.1.22). Catalysed by cystathionine beta-synthase: Cbs (102677189).
2) L-Cystathionine => L-Cysteine. L-Cystathionine + H2O <=> L-Cysteine + Ammonia + 2-Oxobutanoate (R01001, EC 4.4.1.1). Catalysed by cystathionine gamma-lyase: Cth (102675006).

Proline biosynthesis, glutamate => proline (module M00015, complete in this genome):
1) L-Glutamate => L-Glutamyl 5-phosphate. ATP + L-Glutamate <=> ADP + L-Glutamyl 5-phosphate (R00239, EC 2.7.2.11). Catalysed by delta-1-pyrroline-5-carboxylate synthetase: P5CS (102674617).
2) L-Glutamyl 5-phosphate => L-Glutamate 5-semialdehyde. L-Glutamate 5-semialdehyde + Orthophosphate + NADP+ <=> L-Glutamyl 5-phosphate + NADPH + H+ (R03313, EC 1.2.1.41). Catalysed by delta-1-pyrroline-5-carboxylate synthetase: P5CS.
3) L-Glutamate 5-semialdehyde => (S)-1-Pyrroline-5-carboxylate. L-Glutamate 5-semialdehyde <=> (S)-1-Pyrroline-5-carboxylate + H2O (R03314). Non-enzymatic.
4) (S)-1-Pyrroline-5-carboxylate => L-Proline. Reaction R01251.

Arginine biosynthesis, ornithine => arginine (module M00844, partly present):
1) Carbamoyl phosphate + L-Ornithine => L-Citrulline. Reaction R01398.
2) L-Citrulline + L-Aspartate => N-(L-Arginino)succinate. ATP + L-Citrulline + L-Aspartate <=> AMP + Diphosphate + N-(L-Arginino)succinate (R01954, EC 6.3.4.5). Catalysed by argininosuccinate synthase: Ass (102678289).
3) N-(L-Arginino)succinate => L-Arginine + Fumarate. N-(L-Arginino)succinate <=> Fumarate + L-Arginine (R01086, EC 4.3.2.1). Catalysed by argininosuccinate lyase: Argl (102678657).

Further reactions:
  3-Methyl-2-oxobutanoic acid <=> L-Valine. L-Valine + 2-Oxoglutarate <=> 3-Methyl-2-oxobutanoic acid + L-Glutamate (R01214, EC 2.6.1.42). Catalysed by branched-chain amino acid aminotransferase: Bcat (102678494).
  (S)-3-Methyl-2-oxopentanoic acid <=> L-Isoleucine. L-Isoleucine + 2-Oxoglutarate <=> (S)-3-Methyl-2-oxopentanoic acid + L-Glutamate (R02199, EC 2.6.1.42). Catalysed by branched-chain amino acid aminotransferase: Bcat.
  L-Threonine => 2-Oxobutanoate. L-Threonine <=> 2-Oxobutanoate + Ammonia (R00996, EC 4.3.1.19). Catalysed by threonine dehydratase: 102681525, Srr (102681649).
  L-Methionine => S-Adenosyl-L-methionine. Orthophosphate + Diphosphate + S-Adenosyl-L-methionine <=> ATP + L-Methionine + H2O (R00177, EC 2.5.1.6). Catalysed by S-adenosylmethionine synthetase: Sam-S (102671324).
  N-Acetylornithine => L-Ornithine. N-Acetylornithine + H2O <=> Acetate + L-Ornithine (R00669, EC 3.5.1.14). Catalysed by aminoacylase: 102673709.
  D-Fructose 6-phosphate <=> D-Fructose 1,6-bisphosphate. ATP + D-Fructose 6-phosphate <=> ADP + D-Fructose 1,6-bisphosphate (R00756, EC 2.7.1.11). Catalysed by 6-phosphofructokinase 1: Pfk (102681646).
  D-Fructose 1,6-bisphosphate <=> D-Glyceraldehyde 3-phosphate. D-Fructose 1,6-bisphosphate <=> Glycerone phosphate + D-Glyceraldehyde 3-phosphate (R01068, EC 4.1.2.13). Catalysed by fructose-bisphosphate aldolase, class I: Ald1 (102674019).
  Phenylpyruvate => L-Phenylalanine. L-Phenylalanine + 2-Oxoglutarate <=> Phenylpyruvate + L-Glutamate (R00694, EC 2.6.1.1). Catalysed by aspartate aminotransferase, cytoplasmic: Got1 (102675388); aspartate aminotransferase, mitochondrial: Got2 (102674254).
  3-(4-Hydroxyphenyl)pyruvate => L-Tyrosine. L-Tyrosine + 2-Oxoglutarate <=> 3-(4-Hydroxyphenyl)pyruvate + L-Glutamate (R00734, EC 2.6.1.1). Catalysed by aspartate aminotransferase, cytoplasmic: Got1; aspartate aminotransferase, mitochondrial: Got2.
  D-Ribose 5-phosphate => 5-Phospho-alpha-D-ribose 1-diphosphate. ATP + D-Ribose 5-phosphate <=> AMP + 5-Phospho-alpha-D-ribose 1-diphosphate (R01049, EC 2.7.6.1). Catalysed by ribose-phosphate pyrophosphokinase: 102675469.
  Pyruvate => Oxaloacetate. ATP + Pyruvate + HCO3- <=> ADP + Orthophosphate + Oxaloacetate (R00344, EC 6.4.1.1). Catalysed by pyruvate carboxylase: PCB (102680342).
  L-Aspartate <=> Oxaloacetate. L-Aspartate + 2-Oxoglutarate <=> Oxaloacetate + L-Glutamate (R00355, EC 2.6.1.1). Catalysed by aspartate aminotransferase, cytoplasmic: Got1; aspartate aminotransferase, mitochondrial: Got2.
  L-Aspartate => L-Asparagine. ATP + L-Aspartate + L-Glutamine + H2O <=> AMP + Diphosphate + L-Asparagine + L-Glutamate (R00578, EC 6.3.5.4). Catalysed by asparagine synthase (glutamine-hydrolysing): AsnS (102678212).
  L-Glutamate => L-Glutamine. ATP + L-Glutamate + Ammonia <=> ADP + Orthophosphate + L-Glutamine (R00253, EC 6.3.1.2). Catalysed by glutamine synthetase: Gs2 (102670692).
  L-Threonine <=> Glycine. L-Threonine <=> Glycine + Acetaldehyde (R00751, EC 4.1.2.48). Catalysed by threonine aldolase: 102677228.
  Glycine <=> L-Serine. 5,10-Methylenetetrahydrofolate + Glycine + H2O <=> Tetrahydrofolate + L-Serine (R00945, EC 2.1.2.1). Catalysed by glycine hydroxymethyltransferase: Shmt (102680229).
  L-Serine => Pyruvate. L-Serine <=> Pyruvate + Ammonia (R00220, EC 4.3.1.19). Catalysed by threonine dehydratase: 102681525, Srr.
  2-Oxoglutarate <=> L-Glutamate. L-Alanine + 2-Oxoglutarate <=> Pyruvate + L-Glutamate (R00258, EC 2.6.1.2). Catalysed by alanine transaminase: 102670596.
  L-Phenylalanine => L-Tyrosine. Tetrahydrobiopterin + L-Phenylalanine + Oxygen <=> Dihydrobiopterin + L-Tyrosine + H2O (R01795, EC 1.14.16.1). Catalysed by phenylalanine-4-hydroxylase: Hn (102674071).
  L-Leucine <=> 4-Methyl-2-oxopentanoate. L-Leucine + 2-Oxoglutarate <=> 4-Methyl-2-oxopentanoate + L-Glutamate (R01090, EC 2.6.1.42). Catalysed by branched-chain amino acid aminotransferase: Bcat.

Other genes on the map:
  102678387: glutamate synthase (NADH) [K00264; EC 1.4.1.14]

Modules complete in this genome:
  Serine biosynthesis, glycerate-3P => serine (M00020)
  Cysteine biosynthesis, homocysteine + serine => cysteine (M00338)
  Citrate cycle, first carbon oxidation, oxaloacetate => 2-oxoglutarate (M00010)
  Glycolysis, core module involving three-carbon compounds (M00002)
  PRPP biosynthesis, ribose-5P => PRPP (M00005)
  Pentose phosphate pathway, non-oxidative phase, fructose-6P => ribose-5P (M00007)
  Proline biosynthesis, glutamate => proline (M00015)
